Pentose phosphate pathway in Saccharomyces cerevisiae S288C
Subsystem of S. cerevisiae genome-scale model (karinsasaki/metabolic-networks-modelling), a genome-scale metabolic model of Saccharomyces cerevisiae S288C. It holds 21 reactions and 16 genes.

reaction | equation | compartment | EC | gene rule | PMID
RBK1_1: Probable ribokinase | ATP_C10H16N5O13P3 + D-ribose_C5H10O5 => ADP_C10H15N5O10P2 + D-ribose 5-phosphate_C5H11O8P | cytosol | 2.7.1.15 | RBK1 | -
RKI1: Ribose-5-phosphate isomerase | D-ribulose 5-phosphate_C5H11O8P <=> D-ribose 5-phosphate_C5H11O8P | cytosol | 5.3.1.6 | RKI1 | -
TKL2_1: Transketolase 2 | D-ribose 5-phosphate_C5H11O8P + D-xylulose 5-phosphate_C5H11O8P <=> D-glyceraldehyde 3-phosphate_C3H7O6P + sedoheptulose 7-phosphate_C7H15O10P | cytosol | 2.2.1.1 | TKL2 | -
TKL2_2: Transketolase 2 | D-erythrose 4-phosphate_C4H9O7P + D-xylulose 5-phosphate_C5H11O8P <=> beta-D-fructofuranose 6-phosphate_C6H13O9P + D-glyceraldehyde 3-phosphate_C3H7O6P | cytosol | 2.2.1.1 | TKL2 | -
TKL1_2: Transketolase 1 | D-erythrose 4-phosphate_C4H9O7P + D-xylulose 5-phosphate_C5H11O8P <=> beta-D-fructofuranose 6-phosphate_C6H13O9P + D-glyceraldehyde 3-phosphate_C3H7O6P | cytosol | 2.2.1.1 | TKL1 | -
TAL1: Transaldolase | D-glyceraldehyde 3-phosphate_C3H7O6P + sedoheptulose 7-phosphate_C7H15O10P <=> beta-D-fructofuranose 6-phosphate_C6H13O9P + D-erythrose 4-phosphate_C4H9O7P | cytosol | 2.2.1.2 | TAL1 | -
NQM1: Putative transaldolase | D-glyceraldehyde 3-phosphate_C3H7O6P + sedoheptulose 7-phosphate_C7H15O10P <=> beta-D-fructofuranose 6-phosphate_C6H13O9P + D-erythrose 4-phosphate_C4H9O7P | cytosol | 2.2.1.2 | NQM1 | -
TKL1_1: Transketolase 1 | D-ribose 5-phosphate_C5H11O8P + D-xylulose 5-phosphate_C5H11O8P <=> D-glyceraldehyde 3-phosphate_C3H7O6P + sedoheptulose 7-phosphate_C7H15O10P | cytosol | 2.2.1.1 | TKL1 | -
PGM1_1: Phosphoglucomutase-1 | D-ribose 1-phosphate_C5H11O8P <=> D-ribose 5-phosphate_C5H11O8P | cytosol | 5.4.2.2 | PGM1 | -
PGM2_1: Phosphoglucomutase-2 | D-ribose 1-phosphate_C5H11O8P <=> D-ribose 5-phosphate_C5H11O8P | cytosol | 5.4.2.2 | PGM2 | -
RBK1_2: Probable ribokinase | ATP_C10H16N5O13P3 + deoxyribose_C5H10O4 => 2-deoxy-D-ribose 5-phosphate_C5H11O7P + ADP_C10H15N5O10P2 | cytosol | 2.7.1.15 | RBK1 | -
PGM1_2: Phosphoglucomutase-1 | D-glucose 1-phosphate_C6H13O9P <=> alpha-D-glucose 6-phosphate_C6H13O9P | cytosol | 5.4.2.2 | PGM1 | -
ZWF1: Glucose-6-phosphate 1-dehydrogenase | alpha-D-glucose 6-phosphate_C6H13O9P + NADP(+)_C21H28N7O17P3 <=> 6-O-phosphono-D-glucono-1,5-lactone_C6H11O9P + NADPH_C21H30N7O17P3 | cytosol | 1.1.1.49 | ZWF1 | -
SOL1: Probable 6-phosphogluconolactonase 1 | 6-O-phosphono-D-glucono-1,5-lactone_C6H11O9P => 6-phospho-D-gluconate_C6H13O10P | cytosol | 3.1.1.31 | SOL1 | -
GND2: 6-phosphogluconate dehydrogenase, decarboxylating 2 | 6-phospho-D-gluconate_C6H13O10P + NADP(+)_C21H28N7O17P3 => CO2_CO2 + D-ribulose 5-phosphate_C5H11O8P + NADPH_C21H30N7O17P3 | cytosol | 1.1.1.44 | GND2 | -
RPE1: Ribulose-phosphate 3-epimerase | D-ribulose 5-phosphate_C5H11O8P <=> D-xylulose 5-phosphate_C5H11O8P | cytosol | 5.1.3.1 | RPE1 | -
GND1: 6-phosphogluconate dehydrogenase, decarboxylating 1 | 6-phospho-D-gluconate_C6H13O10P + NADP(+)_C21H28N7O17P3 => CO2_CO2 + D-ribulose 5-phosphate_C5H11O8P + NADPH_C21H30N7O17P3 | cytosol | 1.1.1.44 | GND1 | -
SOL2: Probable 6-phosphogluconolactonase 2 | 6-O-phosphono-D-glucono-1,5-lactone_C6H11O9P => 6-phospho-D-gluconate_C6H13O10P | cytosol | 3.1.1.31 | SOL2 | -
SOL3: Probable 6-phosphogluconolactonase 3 | 6-O-phosphono-D-glucono-1,5-lactone_C6H11O9P => 6-phospho-D-gluconate_C6H13O10P | cytosol | 3.1.1.31 | SOL3 | -
SOL4: Probable 6-phosphogluconolactonase 4 | 6-O-phosphono-D-glucono-1,5-lactone_C6H11O9P => 6-phospho-D-gluconate_C6H13O10P | cytosol | 3.1.1.31 | SOL4 | -
PGM2_2: Phosphoglucomutase-2 | D-glucose 1-phosphate_C6H13O9P <=> alpha-D-glucose 6-phosphate_C6H13O9P | cytosol | 5.4.2.2 | PGM2 | -